Membrane Lipid Metabolism in Acetobacterium woodii DSM 1030
Subsystem of Acetobacterium woodii DSM 1030 (klamt-lab/tkivui-metabolic-modeling), a genome-scale metabolic model of Acetobacterium woodii DSM 1030. It holds 7 reactions.
The model file names no subsystems; reactions are grouped by the subsystem or pathway that their identifiers have in BiGG, VMH, KEGG or MetaCyc, so a group may be only a fragment of its pathway.

reaction | equation | compartment | EC | gene rule | PMID
Acetyl-CoA C-acetyltransferase | 2 Acetyl-CoA ⇌ Acetoacetyl-CoA + CoA | cytosol | 2.3.1.9 | - | -
Acetyl-CoA C-acyltransferase (butanoyl-CoA) (r) | Acetyl-CoA + Butanoyl-CoA → 3-Oxohexanoyl-CoA + CoA | cytosol | 2.3.1.9, 2.3.1.16 | - | - Closed in the default model.
3-hydroxyacyl-CoA dehydrogenase (3-oxohexanoyl-CoA) | 3-Oxohexanoyl-CoA + H+ + NADH → (S)-3-Hydroxyhexanoyl-CoA + NAD+ | cytosol | 1.1.1.35, 1.1.1.211 | - | - Closed in the default model.
3-hydroxyacyl-CoA dehydratase (3-hydroxyhexanoyl-CoA) | (S)-3-Hydroxyhexanoyl-CoA → H2O + Trans-Hex-2-enoyl-CoA | cytosol | 4.2.1.17, 4.2.1.74 | - | - Closed in the default model.
Acetyl-CoA carboxylase | Acetyl-CoA + ATP C10H12N5O13P3 + Bicarbonate → ADP C10H12N5O10P2 + Malonyl CoA + Phosphate + H+ | cytosol | 6.4.1.2 | - | -
Malonyl-CoA-ACP transacylase | Acyl carrier protein + Malonyl CoA ⇌ CoA + Malonyl-[acyl-carrier protein] | cytosol | 2.3.1.85, 2.3.1.86, 2.3.1.0, 2.3.1.39, 2.3.1.- | - | -
3-cis-2-trans-enoyl-CoA isomerase | Hexadecenoyl-CoA (n-C16:1CoA) ⇌ Trans-Hexadec-2-enoyl-CoA + H+ | cytosol | 5.3.3.8 | - | -